Path2Models BMID000000140620: Pentose phosphate pathway
Organism: Komagataella pastoris (strain GS115 / ATCC 20864)
18 reactions and 25 genes.
The model assigns no subsystems; reactions are grouped by the KEGG pathway of their KEGG reaction, so a group may be only a fragment of its pathway. Arrows are two-way because the pipeline did not curate directions.

1. D-fructose-1,6-bisphosphate D-glyceraldehyde-3-phosphate-lyase (glycerone-phosphate-forming) (MNXR2184_i), EC 4.1.2.13
   D-fructofuranose 1,6-bisphosphate(4-) <=> D-glyceraldehyde 3-phosphate + glycerone phosphate  (intracellular)
   Genes: PAS_chr1_1_0072
   KEGG R01068, R01070

2. Sedoheptulose-7-phosphate:D-glyceraldehyde-3-phosphate glycolaldehyde transferase (MNXR56324_i), EC 2.2.1.1
   sedoheptulose 7-phosphate(2-) + D-glyceraldehyde 3-phosphate <=> D-xylulose 5-phosphate(2-) + D-ribose 5-phosphate  (intracellular)
   Genes: PAS_chr1_4_0150 or PAS_chr3_0832 or PAS_chr3_0834
   KEGG R01641

3. ATP:D-ribose-5-phosphate diphosphotransferase (MNXR55861_i), EC 2.7.6.1
   H(+) + AMP + 5-phosphoribosyl diphosphate <=> ATP + D-ribose 5-phosphate  (intracellular)
   Genes: PAS_chr1_1_0006 or PAS_chr1_1_0436 or PAS_chr2_2_0174 or PAS_chr3_0062
   KEGG R01049

4. ATP:D-ribose 5-phosphotransferase (MNXR57089_i), EC 2.7.1.15
   H(+) + ADP + D-ribose 5-phosphate <=> ATP + beta-D-ribose  (intracellular)
   Genes: PAS_chr3_0604
   KEGG R01051

5. D-ribose-5-phosphate aldose-ketose-isomerase (MNXR55894_i), EC 5.3.1.20, 5.3.1.6
   D-ribulose 5-phosphate(2-) <=> D-ribose 5-phosphate  (intracellular)
   Genes: PAS_chr4_0212 or PAS_chr4_0213
   KEGG R01056

6. D-Ribose 1,5-phosphomutase (MNXR55844_i), EC 5.4.2.2, 5.4.2.7
   alpha-D-ribose 1-phosphate(2-) <=> D-ribose 5-phosphate  (intracellular)
   Genes: PAS_chr1_4_0264 or PAS_chr2_1_0771
   KEGG R01057

7. D-Fructose 6-phosphate:D-glyceraldehyde-3-phosphate glycolaldehyde transferase (MNXR35646_i), EC 2.2.1.1
   D-xylulose 5-phosphate(2-) + D-erythrose 4-phosphate(2-) <=> D-glyceraldehyde 3-phosphate + beta-D-fructofuranose 6-phosphate(2-)  (intracellular)
   Genes: PAS_chr1_4_0150 or PAS_chr3_0832 or PAS_chr3_0834
   KEGG R01067, R01830

8. sedoheptulose-7-phosphate:D-glyceraldehyde-3-phosphate glyceronetransferase (MNXR35645_i), EC 2.2.1.2
   D-erythrose 4-phosphate(2-) + beta-D-fructofuranose 6-phosphate(2-) <=> sedoheptulose 7-phosphate(2-) + D-glyceraldehyde 3-phosphate  (intracellular)
   Genes: PAS_chr2_2_0337 or PAS_chr2_2_0338
   KEGG R01827, R08575

9. ATP:D-fructose-6-phosphate 1-phosphotransferase (MNXR39694_i), EC 2.7.1.11
   H(+) + D-fructofuranose 1,6-bisphosphate(4-) + ADP <=> ATP + beta-D-fructofuranose 6-phosphate(2-)  (intracellular)
   Genes: PAS_chr1_4_0047 or PAS_chr2_1_0402 or PAS_chr3_0868
   KEGG R00756, R04779

10. D-Fructose-1,6-bisphosphate 1-phosphohydrolase (MNXR39683_i), EC 3.1.3.11
   H2O + D-fructofuranose 1,6-bisphosphate(4-) <=> beta-D-fructofuranose 6-phosphate(2-) + phosphate  (intracellular)
   Genes: PAS_chr3_0868 or PAS_chr1_4_0047 or PAS_chr2_1_0402
   KEGG R00762, R04780

11. alpha-D-Glucose 6-phosphate ketol-isomerase (MNXR35757_i), EC 5.3.1.9
   beta-D-fructofuranose 6-phosphate(2-) <=> alpha-D-glucose 6-phosphate(2-)  (intracellular)
   Genes: PAS_chr3_0456
   KEGG R02740

12. alpha-D-Glucose 6-phosphate ketol-isomerase (MNXR6501_i), EC 5.1.3.15, 5.3.1.9
   alpha-D-glucose 6-phosphate(2-) <=> beta-D-glucose 6-phosphate(2-)  (intracellular)
   Genes: PAS_chr3_0456 or PAS_chr1_4_0042
   KEGG R02739

13. D-glucose-6-phosphate:NADP+ 1-oxidoreductase (MNXR2456_i), EC 1.1.1.49
   H(+) + 6-O-phosphono-D-glucono-1,5-lactone + NADPH <=> NADP(+) + beta-D-glucose 6-phosphate(2-)  (intracellular)
   Genes: PAS_chr2_1_0308
   KEGG R00835, R02736

14. 6-phospho-D-gluconate:NADP+ 2-oxidoreductase (decarboxylating) (MNXR2793_i), EC 1.1.1.-, 1.1.1.44
   CO(2) + D-ribulose 5-phosphate(2-) + NADPH <=> 6-phosphonatooxy-D-gluconate + NADP(+)  (intracellular)
   Genes: PAS_chr3_0277
   KEGG R01528

15. 6-Phospho-D-glucono-1,5-lactone lactonohydrolase (MNXR4190_i), EC 3.1.1.31
   H2O + 6-O-phosphono-D-glucono-1,5-lactone <=> H(+) + 6-phosphonatooxy-D-gluconate  (intracellular)
   Genes: PAS_chr1_1_0277 or PAS_chr3_1126
   KEGG R02035

16. ATP:D-Gluconate 6-phosphotransferase (MNXR2794_i), EC 2.7.1.12
   H(+) + 6-phosphonatooxy-D-gluconate + ADP <=> ATP + D-gluconate  (intracellular)
   Genes: PAS_chr1_4_0669
   KEGG R01737

17. ADP:D-fructose-6-phosphate 1-phosphotransferase (MNXR39702_i), EC 2.7.1.146
   H(+) + AMP + D-fructofuranose 1,6-bisphosphate(4-) <=> ADP + beta-D-fructofuranose 6-phosphate(2-)  (intracellular)
   Genes: PAS_chr1_4_0047 or PAS_chr2_1_0402 or PAS_chr3_0868
   KEGG R05805, R09084

18. R02750 (MNXR34453_i), EC 2.7.1.15
   H(+) + 2-deoxy-D-ribofuranose 5-phosphate(2-) + ADP <=> ATP + Deoxyribose  (intracellular)
   Genes: PAS_chr3_0604
   KEGG R02750

Genes: PAS_chr1_1_0072, PAS_chr1_4_0047, PAS_chr2_1_0402, PAS_chr3_0868, PAS_chr3_0456, PAS_chr1_4_0042, PAS_chr3_0604, PAS_chr1_1_0006, PAS_chr1_1_0436, PAS_chr2_2_0174, PAS_chr3_0062, PAS_chr1_4_0150, PAS_chr3_0832, PAS_chr3_0834, PAS_chr4_0212, PAS_chr4_0213, PAS_chr3_0277, PAS_chr1_1_0277, PAS_chr3_1126, PAS_chr2_1_0308, PAS_chr1_4_0669, PAS_chr2_2_0337, PAS_chr2_2_0338, PAS_chr1_4_0264, PAS_chr2_1_0771